RNA degradation - Shigella flexneri 2457T (serotype 2a)
KEGG pathway sfx03018
Organism: Shigella flexneri 2457T (serotype 2a) (Prokaryotes > Bacteria > Enterobacteria > Shigella)
The steps and any description are KEGG's general ones. This genome's genes are matched to them by orthology.
Class: Genetic Information Processing > Folding, sorting and degradation

The correct processing, quality control and turnover of cellular RNA molecules are critical to many aspects in the expression of genetic information. In eukaryotes, two major pathways of mRNA decay exist and both pathways are initiated by poly(A) shortening of the mRNA. In the 5' to 3' pathway, this is followed by decapping which then permits the 5' to 3' exonucleolytic degradation of transcripts. In the 3' to 5' pathway, the exosome, a large multisubunit complex, plays a key role. The exosome exists in archaeal cells, too. In bacteria, endoribonuclease E, a key enzyme involved in RNA decay and processing, organizes a protein complex called degradosome. RNase E or R interacts with the phosphate-dependent exoribonuclease polynucleotide phosphorylase, DEAD-box helicases, and additional factors in the RNA-degrading complex.

Genes
* ygdP (S3038): putative invasion protein [K08311; EC 3.6.1.-]
* rne (S1168): RNase E [K08300; EC 3.1.26.12]
* rhlB (S3906): putative ATP-dependent RNA helicase [K03732; EC 5.6.2.7]
* eno (S2988): enolase [K01689; EC 4.2.1.11]
* pnp (S3422): polynucleotide phosphorylase [K00962; EC 2.7.7.8]
* rhlE (S0788): putative ATP-dependent RNA helicase [K11927; EC 5.6.2.7]
* vacB (S4602): putative enzyme [K12573; EC 3.1.13.1]
* deaD (S3420): inducible ATP-independent RNA helicase [K05592; EC 5.6.2.7]
* recQ (S3855): ATP-dependent DNA helicase [K03654; EC 5.6.2.4]
* rho (S3903): transcription termination factor Rho, polarity suppressor [K03628]
* pfkA (S3753): 6-phosphofructokinase I [K00850; EC 2.7.1.11]
* dnaK (S0014): chaperone Hsp70; autoregulated heat shock protein [K04043]
* mopA (S4564): GroEL, chaperone Hsp60, peptide-dependent ATPase, heat shock protein [K04077; EC 5.6.1.7]
* hfq (S4595): host factor I for bacteriophage Q beta replication [K03666]
* ppk (S2694): polyphosphate kinase [K00937; EC 2.7.4.1]
* pcnB (S0138): poly(A) polymerase I [K00970; EC 2.7.7.19]
